Cardiolipin Biosynthesis CL(16:0/19:0cycw8/16:0/19:0cycw8) (SMP0671597)

Organism: Escherichia coli DORA_B_14
Category: Metabolite Pathway / Metabolic

Description:
Phospholipids are membrane components in E. coli. The major phospholipids of E. coli are phosphatidylethanolamine, phosphatidylglycerol, and cardiolipin. All phospholipids contain sn-glycerol-3-phosphate esterified with fatty acids at the sn-1 and sn-2 positions. The reaction starts from a glycerone phosphate (dihydroxyacetone phosphate) produced in glycolysis. The glycerone phosphate is transformed into an sn-glycerol 3-phosphate (glycerol 3 phosphate) by NADPH-driven glycerol-3-phosphate dehydrogenase. sn-Glycerol 3-phosphate is transformed to a 1-acyl-sn-glycerol 3-phosphate (lysophosphatidic acid). This can be achieved by an sn-glycerol-3-phosphate acyltransferase that interacts either with a long-chain acyl-CoA or with an acyl-[acp]. The 1-acyl-sn-glycerol 3-phosphate is transformed into a 1,2-diacyl-sn-glycerol 3-phosphate (phosphatidic acid) through a 1-acylglycerol-3-phosphate O-acyltransferase. This compound is then converted into a CPD-diacylglycerol through a CTP phosphatidate cytididyltransferase. CPD-diacylglycerol can be transformed either into an L-1-phosphatidylserine or an L-1-phosphatidylglycerol-phosphate through a phosphatidylserine synthase or a phosphatidylglycerophosphate synthase, respectively. The L-1-phosphatidylserine transforms into L-1-phosphatidylethanolamine through a phosphatidylserine decarboxylase. On the other hand, L-1-phosphatidylglycerol-phosphate gets transformed into an L-1-phosphatidyl-glycerol through a phosphatidylglycerophosphatase. These 2 products combine to produce a cardiolipin and an ethanolamine. The L-1 phosphatidyl-glycerol can also interact with cardiolipin synthase resulting in a glycerol and a cardiolipin.

References:
PMID 8041620, PMID 9278503, PMID 16738553, PMID 10074094, PMID 6251087, PMID 6997313, PMID 1557036, PMID 2995358, PMID 2002065, PMID 9205837, PMID 3042771, PMID 7610040, PMID 3003065, PMID 8195097, PMID 9097040, PMID 2846511, PMID 8940025